One subsystem of 2702.171 (emmamglass/Gardnerella_Pangenome), a genome-scale metabolic model of Gardnerella vaginalis: 4 reactions and 4 genes.
The model file names no subsystems; reactions are grouped by the subsystem or pathway that their identifiers have in BiGG, VMH, KEGG or MetaCyc, so a group may be only a fragment of its pathway.
Identifiers like gva:HMPREF0424_0607 are KEGG genes, often of other species, which seem to stand in for this genome's matching genes.

reaction | equation | compartment | EC | gene rule | PMID
NTP:pyruvate O2-phosphotransferase | NTP + Pyruvate ⇌ NDP + Phosphoenolpyruvate + H+ | cytosol | 2.7.1.40 | gva:HMPREF0424_0607 | -
Phosphoenolpyruvate Carboxylase | H2O + CO2 + Phosphoenolpyruvate ⇌ Oxaloacetate + Phosphate + H+ | cytosol | 4.1.1.31 | gva:HMPREF0424_0018 | -
Glyoxalase Ii | (R)-S-Lactoylglutathione + H2O ⇌ GSH + D-Lactate + H+ | cytosol | 3.1.2.6 | hde:HDEF_2129 | -
Pyruvate Formate Lyase | CoA + Pyruvate ⇌ Acetyl-CoA + Formate | cytosol | 2.3.1.54 | gva:HMPREF0424_0886 | -

Subsystem: Pyruvate metabolism